One subsystem of AGORA2 Parabacteroides sp D26, a genome-scale metabolic model of Parabacteroides sp D26, version 2.01: 11 reactions and 7 genes.
Reactions are grouped by the subsystem they have in other AGORA2 strains.

1. DCMP Deaminase, EC 3.5.4.12
   dCMP + Water + proton <-> dUMP + Ammonium  (cytoplasm)
   Genes: HMPREF1000_RS12980

2. 5-Nucleotidase (dUMP), EC 3.1.3.5, 3.1.3.89
   dUMP + Water -> Deoxyuridine + hydrogenphosphate  (cytoplasm)
   Genes: HMPREF1000_RS06430 or HMPREF1000_RS20510 or HMPREF1000_RS11720

3. Dihydrouracil Dehydrogenase (NADP), EC 1.3.1.2
   5,6-dihydrouracil + Nicotinamide adenine dinucleotide phosphate <-> proton + Nicotinamide adenine dinucleotide phosphate - reduced + uracil  (cytoplasm)
   Genes: HMPREF1000_RS05045

4. Dihydrothymin Dehydrogenase (NADP), EC 1.3.1.2
   5,6-dihydrothymine + Nicotinamide adenine dinucleotide phosphate <-> proton + Nicotinamide adenine dinucleotide phosphate - reduced + Thymine  (cytoplasm)
   Genes: HMPREF1000_RS05045

5. DUTP Diphosphatase, EC 3.6.1.-, 3.6.1.23, 3.6.1.9
   dUTP + Water -> dUMP + proton + Diphosphate  (cytoplasm)
   Genes: HMPREF1000_RS01505

6. 5-Nucleotidase (UMP), EC 3.1.3.5
   Water + UMP -> hydrogenphosphate + Uridine  (cytoplasm)
   Genes: HMPREF1000_RS20510 or HMPREF1000_RS06430

7. 5-Nucleotidase (dCMP), EC 3.1.3.5, 3.1.3.89
   dCMP + Water -> Deoxycytidine + hydrogenphosphate  (cytoplasm)
   Genes: HMPREF1000_RS06430 or HMPREF1000_RS20510

8. Deoxycytidine Deaminase, EC 3.5.4.5
   Deoxycytidine + Water + proton -> Deoxyuridine + Ammonium  (cytoplasm)
   Genes: HMPREF1000_RS07840

9. 5-Nucleotidase (CMP), EC 3.1.3.5, 3.1.3.91
   CMP + Water -> Cytidine + hydrogenphosphate  (cytoplasm)
   Genes: HMPREF1000_RS20510 or HMPREF1000_RS06430

10. Cytidine Deaminase, EC 3.5.4.5
   Cytidine + Water + proton -> Ammonium + Uridine  (cytoplasm)
   Genes: HMPREF1000_RS07840

11. 5-Nucleotidase (dTMP), EC 3.1.3.35, 3.1.3.5, 3.1.3.89
   dTMP + Water -> hydrogenphosphate + Thymidine  (cytoplasm)
   Genes: HMPREF1000_RS06430 or HMPREF1000_RS20510

Subsystem: Pyrimidine catabolism